AGORA 1.03 Streptococcus pleomorphus DSM 20574: Cell wall biosynthesis
Organism: Streptococcus pleomorphus DSM 20574
60 reactions and 27 genes.

1. R07384 (CDPEAS)
   CMP + 2 H+ + Plasmenylethanolamine <=> 1-Alkenyl-2-acylglycerol + CDP-ethanolamine(1-)  (cytosol)
   Genes: g.207294.CDS.88

2. CDP-glycerol polyglycerophosphate glycerophosphotransferase (CDPGLYCGPT)
   N-Acetyl-beta-D-mannosaminyl-1,4-N-acetyl-D- glucosaminyldiphosphoundecaprenol + 45 CDPglycerol <=> 45 CMP + 45 H+ + Prenol-45n teichoic acid  (cytosol)
   Genes: (g.207294.CDS.1839 or g.207294.CDS.1759) and g.207294.CDS.1166

3. D-alanine-polyphosphoribitol ligase (ALAPGPL)
   45 D-alanine + 45 ATP + Prenol-45n teichoic acid => 45 AMP + 45 H2O + 45 Diphosphate + Prenol-45n teichoic acid-alanine substituted  (cytosol)
   Genes: unknown gene

4. Teichoic acid D-alanine substituted export (TECAAE)
   Peptidoglycan polymer (n-1 subunits) + Prenol-45n teichoic acid-alanine substituted <=> glycerol teichoic acid (n=45), linked, D-ala substituted + Undecaprenyl phosphate  (cytosol)
   Genes: g.207294.CDS.1258 and (g.207294.CDS.1522 or g.207294.CDS.1936)

5. UDP-N-acetylglucosamine:undecaprenylphosphate N-acetylglucosamine -1-phosphate transferase (ACGAMT)
   UDP-N-acetyl-alpha-D-glucosamine(2-) + Undecaprenyl phosphate => UMP + Undecaprenyl diphospho N-acetyl-glucosamine  (cytosol)
   Genes: g.207294.CDS.1740

6. Minor teichoic acid synthesis (n=30) (TECA4S)
   H2O + 30 UDP-N-acetyl-D-galactosamine(2-) + 30 UDPglucose <=> minor teichoic acid (acetylgalactosamine glucose phosphate, n=30) + 30 UDP + 30 UMP  (cytosol)
   Genes: unknown gene

7. phospho-N-acetylmuramoyl-pentapeptide-transferase (gamma-glutamate) (PAPPT2), EC 2.7.8.13
   UDP-N-acetylmuramoyl-L-alanyl-gamma-D-glutamyl-L-lysyl-D-alanyl-D-alanine + Undecaprenyl phosphate => Undecaprenyl-diphospho-N-acetylmuramoyl-L-alanyl-gamma-D-glutamyl-L-lysyl-D-alanyl-D-alanine + UMP  (cytosol)
   Genes: g.207294.CDS.88

8. UDP-N-acetylglucosamine-N-acetylmuramyl-(pentapeptide)pyrophosphoryl-undecaprenol N-acetylglucosamine transferase (UAGPT2), EC 2.4.1.227
   Undecaprenyl-diphospho-N-acetylmuramoyl-L-alanyl-gamma-D-glutamyl-L-lysyl-D-alanyl-D-alanine + UDP-N-acetyl-alpha-D-glucosamine(2-) => H+ + Undecaprenyl-diphospho-N-acetylmuramoyl-(N-acetylglucosamine)-L-alanyl-gamma-D-glutamyl-L-lysyl-D-alanyl-D-alanine + UDP  (cytosol)
   Genes: g.207294.CDS.1316

9. glutamine synthetase (uaaGgla) (GLNSP2), EC 6.3.1.2, 6.3.5.-
   ATP + Ammonium + Undecaprenyl-diphospho-N-acetylmuramoyl-(N-acetylglucosamine)-L-alanyl-gamma-D-glutamyl-L-lysyl-D-alanyl-D-alanine => ADP + H+ + phosphate + Undecaprenyl-diphospho-N-acetylmuramoyl-(N-acetylglucosamine)-L-alanyl-D-isoglutaminyl-L-lysyl-D-alanyl-D-alanine  (cytosol)
   Genes: g.207294.CDS.934

10. phospho-N-acetylmuramoyl-pentapeptide-transferase (meso-2,6-diaminopimelate) (PAPPT3), EC 2.7.8.13
   Undecaprenyl phosphate + UDP-N-acetylmuramoyl-L-alanyl-D-glutamyl-meso-2,6-diaminopimeloyl-D-alanyl-D-alanine => Undecaprenyl-diphospho-N-acetylmuramoyl-L-alanyl-D-glutamyl-meso-2,6-diaminopimeloyl-D-alanyl-D-alanine + UMP  (cytosol)
   Genes: g.207294.CDS.88

11. UDP-N-acetylglucosamine-N-acetylmuramyl-(pentapeptide)pyrophosphoryl-undecaprenol N-acetylglucosamine transferase (UAGPT3), EC 2.4.1.227
   UDP-N-acetyl-alpha-D-glucosamine(2-) + Undecaprenyl-diphospho-N-acetylmuramoyl-L-alanyl-D-glutamyl-meso-2,6-diaminopimeloyl-D-alanyl-D-alanine => H+ + Undecaprenyl-diphospho-N-acetylmuramoyl-(N-acetylglucosamine)-L-ala-D-glu-meso-2,6-diaminopimeloyl-D-ala-D-ala + UDP  (cytosol)
   Genes: g.207294.CDS.1316

12. glutamine synthetase (uaagmda) (GLNSP3), EC 6.3.1.2
   ATP + Ammonium + Undecaprenyl-diphospho-N-acetylmuramoyl-(N-acetylglucosamine)-L-ala-D-glu-meso-2,6-diaminopimeloyl-D-ala-D-ala => ADP + H+ + phosphate + Undecaprenyl-diphospho-N-acetylmuramoyl-(N-acetylglucosamine)-L-alanyl-D-glutaminyl-meso-2,6-diaminopimeloyl-D-alanyl-D-alanine  (cytosol)
   Genes: g.207294.CDS.934

13. Peptidoglycan subunit synthesis (PEPGLY)
   Peptidoglycan polymer (n-1 subunits) + H+ + Undecaprenyl-diphospho-N-acetylmuramoyl-(N-acetylglucosamine)-L-ala-D-glu-meso-2,6-diaminopimeloyl-D-ala-D-ala => Peptidoglycan polymer (n subunits) + CO2 + Undecaprenyl diphosphate  (cytosol)
   Genes: g.207294.CDS.322 or g.207294.CDS.1789

14. undecaprenyl-diphosphatase (UDCPDP)
   H2O + Undecaprenyl diphosphate => H+ + phosphate + Undecaprenyl phosphate  (cytosol)
   Genes: g.207294.CDS.586

15. Teichoic acid glucose substituted export (TECAGE)
   Peptidoglycan polymer (n-1 subunits) + Prenol-45n teichoic acid-glucose substituted <=> glycerol teichoic acid (n=45), linked, glucose substituted + Undecaprenyl phosphate  (cytosol)
   Genes: g.207294.CDS.1258 and (g.207294.CDS.1936 or g.207294.CDS.1522)

16. Teichoic acid unsubstituted export (TECAUE)
   Peptidoglycan polymer (n-1 subunits) + Prenol-45n teichoic acid <=> glycerol teichoic acid (n=45), linked, unsubstituted + Undecaprenyl phosphate  (cytosol)
   Genes: (g.207294.CDS.1936 or g.207294.CDS.1522) and g.207294.CDS.1258

17. Polyglycerol-phosphate alpha-glucosyltransferase (PGPGT)
   Prenol-45n teichoic acid + 45 UDPglucose <=> 45 H+ + Prenol-45n teichoic acid-glucose substituted + 45 UDP  (cytosol)
   Genes: unknown gene

18. Ethanolamine ammonia-lyase (ETHAAL), EC 4.3.1.7
   Ethanolamine => acetaldehyde + Ammonium  (cytosol)
   Genes: g.207294.CDS.488

19. glucosamine-1-phosphate N-acetyltransferase (G1PACT), EC 2.3.1.157, 2.3.1.4
   Acetyl-CoA + D-Glucosamine 1-phosphate => N-Acetyl-D-glucosamine 1-phosphate + CoA + H+  (cytosol)
   Genes: (g.207294.CDS.370 or g.207294.CDS.1530) and g.207294.CDS.1530

20. glutamine synthetase (uaaAgld) (GLNSP1), EC 6.3.1.2
   ATP + Ammonium + Undecaprenyl-diphospho-N-acetylmuramoyl-(N-acetylglucosamine)-L-alanyl-D-glutamyl-L-lysyl-D-alanyl-D-alanine => ADP + H+ + phosphate + Undecaprenyl-diphospho-N-acetylmuramoyl-(N-acetylglucosamine)-L-alanyl-D-glutaminyl-L-lysyl-D-alanyl-D-alanine  (cytosol)
   Genes: g.207294.CDS.934

21. Hexadecanoyl(palmitoyl)-glycerol-3-phosphate O-acyltransferase (HDG3PACT)
   Glycerol 3-phosphate + fa6coa,Iso-C16:0 CoA Isohexadecanoyl-CoA <=> 1-hexadecanoyl-sn-glycerol 3-phosphate + CoA  (cytosol)
   Genes: g.207294.CDS.475 and unknown gene

22. isoheptadecanoyl-UDP-glucosyltransferase (monoglucosyl) (IHDUDPMG)
   1,2-Diisoheptadecanoyl-sn-glycerol + UDPglucose <=> H+ + Monoglucosyl-1,2 diisoheptadecanoylglycerol + UDP  (cytosol)
   Genes: unknown gene

23. isoheptadecanoyl-UDP-glucosyltransferase (diglucosyl) (IHDUDPG)
   Monoglucosyl-1,2 diisoheptadecanoylglycerol + UDPglucose <=> Diglucosyl-1,2 diisoheptadecanoylglycerol + H+ + UDP  (cytosol)
   Genes: unknown gene

24. isoheptadecanoyl-lipoteichoic acid synthesis (n=24), linked, unsubstituted (TECA1SI17)
   24 CDPglycerol + Diglucosyl-1,2 diisoheptadecanoylglycerol <=> 24 CMP + 24 H+ + Isoheptadecanoyllipoteichoic acid (n=24), linked, unsubstituted  (cytosol)
   Genes: g.207294.CDS.1759 or g.207294.CDS.1839

25. Isoheptadecanoyl-lipoteichoic acid synthesis n=24 linked glucose substituted (TECA2SI17)
   Isoheptadecanoyllipoteichoic acid (n=24), linked, unsubstituted + 24 UDPglucose <=> 24 H+ + Isoheptadecanoyllipoteichoic acid (n=24), linked, glucose substituted + 24 UDP  (cytosol)
   Genes: unknown gene

26. Isoheptadecanoyl-lipoteichoic acid synthesis n=24 unlinked D-alanine substituted (TECA3SI17)
   24 D-alanine + 24 ATP + Isoheptadecanoyllipoteichoic acid (n=24), linked, unsubstituted => 24 AMP + 24 H2O + Isoheptadecanoyllipoteichoic acid (n=24), linked, D-alanine substituted + 24 Diphosphate  (cytosol)
   Genes: unknown gene

27. isoheptadecanoyl-lipoteichoic acid synthesis (n=24), linked, N-acetylglucosamine substituted (TECA5SI17)
   Isoheptadecanoyllipoteichoic acid (n=24), linked, unsubstituted + 24 UDP-N-acetyl-alpha-D-glucosamine(2-) <=> 24 H+ + Isoheptadecanoyllipoteichoic acid (n=24), linked, N-acetyl-D-glucosamine + 24 UDP  (cytosol)
   Genes: g.207294.CDS.1740

28. phosphoglucosamine mutase (PGAMT), EC 5.4.2.10
   D-Glucosamine 1-phosphate <=> D-Glucosamine 6-phosphate  (cytosol)
   Genes: g.207294.CDS.1762

29. Stearoyl-glycerol-3-phosphate O-acyltransferase (SGAT)
   Glycerol 3-phosphate + Stearoyl-CoA (n-C18:0CoA) => 1-octadecanoyl-sn-glycerol 3-phosphate + CoA  (cytosol)
   Genes: unknown gene and g.207294.CDS.475

30. Stearoyl-UDP-glucosyltransferase monoglucosyl (SUDPMGT)
   1,2-Diacyl-sn-glycerol (dioctadecanoyl, n-C18:0) + UDPglucose => H+ + Monoglucosyl-1,2 distearoylglycerol + UDP  (cytosol)
   Genes: unknown gene

31. Stearoyl-UDP-glucosyltransferase diglucosyl (SUDPDGT)
   Monoglucosyl-1,2 distearoylglycerol + UDPglucose => Diglucosyl-1,2 distearoylglycerol + H+ + UDP  (cytosol)
   Genes: unknown gene

32. stearoyl-lipoteichoic acid synthesis (n=24), linked, unsubstituted (TECA1S180)
   24 CDPglycerol + Diglucosyl-1,2 distearoylglycerol <=> 24 CMP + 24 H+ + Stearoyllipoteichoic acid (n=24), linked, unsubstituted  (cytosol)
   Genes: g.207294.CDS.1759 or g.207294.CDS.1839

33. Stearoyl-lipoteichoic acsd synthesis n=24 linked glucose substituted (TECA2S180)
   Stearoyllipoteichoic acid (n=24), linked, unsubstituted + 24 UDPglucose <=> 24 H+ + Stearoyllipoteichoic acid (n=24), linked, glucose substituted + 24 UDP  (cytosol)
   Genes: unknown gene

34. Stearoyl-lipoteichoic acid synthesis n=24 unlinked D-alanine substituted (TECA3S180)
   24 D-alanine + 24 ATP + Stearoyllipoteichoic acid (n=24), linked, unsubstituted => 24 AMP + 24 H2O + 24 Diphosphate + Stearoyllipoteichoic acid (n=24), linked, D-alanine substituted  (cytosol)
   Genes: unknown gene

35. stearoyl-lipoteichoic acid synthesis (n=24), linked, N-acetylglucosamine substituted (TECA5S180)
   Stearoyllipoteichoic acid (n=24), linked, unsubstituted + 24 UDP-N-acetyl-alpha-D-glucosamine(2-) <=> 24 H+ + Stearoyllipoteichoic acid (n=24), linked, N-acetyl-D-glucosamine + 24 UDP  (cytosol)
   Genes: g.207294.CDS.1740

36. Tetradecanoyl-CoA(myristoyl)-glycerol-3-phosphate O-acyltransferase (TDG3PACT)
   Glycerol 3-phosphate + Tetradecanoyl-CoA (n-C14:0CoA) <=> 1-tetradecanoyl-sn-glycerol 3-phosphate + CoA  (cytosol)
   Genes: unknown gene and g.207294.CDS.475

37. DTDP-4-Dehydrorhamnose 3, 5-Epimerase (TDPDRE), EC 5.1.3.13
   dTDP-4-dehydro-6-deoxy-alpha-D-glucose(2-) => dTDP-4-dehydro-6-deoxy-L-mannose(2-)  (cytosol)
   Genes: g.207294.CDS.1880 or g.207294.CDS.69

38. myristoyl-lipoteichoic acid synthesis (n=24), linked, unsubstituted (TECA1S140)
   24 CDPglycerol + Diglucosyl-1,2 dimyristoylglycerol <=> 24 CMP + 24 H+ + Myristoyllipoteichoic acid (n=24), linked, unsubstituted  (cytosol)
   Genes: g.207294.CDS.1839 or g.207294.CDS.1759

39. myristoyl-lipoteichoic acid synthesis (n=24), linked, N-acetylglucosamine substituted (TECA5S140)
   Myristoyllipoteichoic acid (n=24), linked, unsubstituted + 24 UDP-N-acetyl-alpha-D-glucosamine(2-) <=> 24 H+ + Myristoyllipoteichoic acid (n=24), linked, N-acetyl-D-glucosamine + 24 UDP  (cytosol)
   Genes: g.207294.CDS.1740

40. palmitoyl-lipoteichoic acid synthesis (n=24), linked, unsubstituted (TECA1S160)
   24 CDPglycerol + Diglucosyl-1,2 dipalmitoylglycerol <=> 24 CMP + 24 H+ + Palmitoyllipoteichoic acid (n=24), linked, unsubstituted  (cytosol)
   Genes: g.207294.CDS.1759 or g.207294.CDS.1839

41. palmitoyl-lipoteichoic acid synthesis (n=24), linked, N-acetylglucosamine substituted (TECA5S160)
   Palmitoyllipoteichoic acid (n=24), linked, unsubstituted + 24 UDP-N-acetyl-alpha-D-glucosamine(2-) <=> 24 H+ + Palmitoyllipoteichoic acid (n=24), linked, N-acetyl-D-glucosamine + 24 UDP  (cytosol)
   Genes: g.207294.CDS.1740

42. anteisopentadecanoyl-lipoteichoic acid synthesis (n=24), linked, unsubstituted (TECA1SAI15)
   24 CDPglycerol + Diglucosyl-1,2 dianteisopentadecanoylglycerol <=> Anteisopentadecanoyllipoteichoic acid (n=24), linked, unsubstituted + 24 CMP + 24 H+  (cytosol)
   Genes: g.207294.CDS.1839 or g.207294.CDS.1759

43. anteisopentadecanoyl-lipoteichoic acid synthesis (n=24), linked, N-acetylglucosamine substituted (TECA5SAI15)
   Anteisopentadecanoyllipoteichoic acid (n=24), linked, unsubstituted + 24 UDP-N-acetyl-alpha-D-glucosamine(2-) <=> Anteisopentadecanoyllipoteichoic acid (n=24), linked, N-acetyl-D-glucosamine + 24 H+ + 24 UDP  (cytosol)
   Genes: g.207294.CDS.1740

44. anteisoheptadecanoyl-lipoteichoic acid synthesis (n=24), linked, unsubstituted (TECA1SAI17)
   24 CDPglycerol + Diglucosyl-1,2 dianteisoheptadecanoylglycerol <=> Anteisoheptadecanoyllipoteichoic acid (n=24), linked, unsubstituted + 24 CMP + 24 H+  (cytosol)
   Genes: g.207294.CDS.1759 or g.207294.CDS.1839

45. Anteisoheptadecanoyl-lipoteichoic acid synthesis n=24 linked glucose substituted (TECA2SAI17)
   Anteisoheptadecanoyllipoteichoic acid (n=24), linked, unsubstituted + 24 UDPglucose <=> Anteisoheptadecanoyllipoteichoic acid (n=24), linked, glucose substituted + 24 H+ + 24 UDP  (cytosol)
   Genes: unknown gene

46. Anteisoheptadecanoyl-lipoteichoic acid synthesis n=24 unlinked D-alanine substituted (TECA3SAI17)
   Anteisoheptadecanoyllipoteichoic acid (n=24), linked, unsubstituted + 24 D-alanine + 24 ATP => Anteisoheptadecanoyllipoteichoic acid (n=24), linked, D-alanine substituted + 24 AMP + 24 H2O + 24 Diphosphate  (cytosol)
   Genes: unknown gene

47. anteisoheptadecanoyl-lipoteichoic acid synthesis (n=24), linked, N-acetylglucosamine substituted (TECA5SAI17)
   Anteisoheptadecanoyllipoteichoic acid (n=24), linked, unsubstituted + 24 UDP-N-acetyl-alpha-D-glucosamine(2-) <=> Anteisoheptadecanoyllipoteichoic acid (n=24), linked, N-acetyl-D-glucosamine + 24 H+ + 24 UDP  (cytosol)
   Genes: g.207294.CDS.1740

48. isotetradecanoyl-lipoteichoic acid synthesis (n=24), linked, unsubstituted (TECA1SI14)
   24 CDPglycerol + Diglucosyl-1,2 diisotetradecanoylglycerol <=> 24 CMP + 24 H+ + Isotetradecanoyllipoteichoic acid (n=24), linked, unsubstituted  (cytosol)
   Genes: g.207294.CDS.1839 or g.207294.CDS.1759

49. isotetradecanoyl-lipoteichoic acid synthesis (n=24), linked, N-acetylglucosamine substituted (TECA5SI14)
   Isotetradecanoyllipoteichoic acid (n=24), linked, unsubstituted + 24 UDP-N-acetyl-alpha-D-glucosamine(2-) <=> 24 H+ + Isotetradecanoyllipoteichoic acid (n=24), linked, N-acetyl-D-glucosamine + 24 UDP  (cytosol)
   Genes: g.207294.CDS.1740

50. isopentadecanoyl-lipoteichoic acid synthesis (n=24), linked, unsubstituted (TECA1SI15)
   24 CDPglycerol + Diglucosyl-1,2 diisopentadecanoylglycerol <=> 24 CMP + 24 H+ + Isopentadecanoyllipoteichoic acid (n=24), linked, unsubstituted  (cytosol)
   Genes: g.207294.CDS.1759 or g.207294.CDS.1839

51. isopentadecanoyl-lipoteichoic acid synthesis (n=24), linked, N-acetylglucosamine substituted (TECA5SI15)
   Isopentadecanoyllipoteichoic acid (n=24), linked, unsubstituted + 24 UDP-N-acetyl-alpha-D-glucosamine(2-) <=> 24 H+ + Isopentadecanoyllipoteichoic acid (n=24), linked, N-acetyl-D-glucosamine + 24 UDP  (cytosol)
   Genes: g.207294.CDS.1740

52. isohexadecanoyl-lipoteichoic acid synthesis (n=24), linked, unsubstituted (TECA1SI16)
   24 CDPglycerol + Diglucosyl-1,2 diisohexadecanoylglycerol <=> 24 CMP + 24 H+ + Isohexadecanoyllipoteichoic acid (n=24), linked, unsubstituted  (cytosol)
   Genes: g.207294.CDS.1839 or g.207294.CDS.1759

53. isohexadecanoyl-lipoteichoic acid synthesis (n=24), linked, N-acetylglucosamine substituted (TECA5SI16)
   Isohexadecanoyllipoteichoic acid (n=24), linked, unsubstituted + 24 UDP-N-acetyl-alpha-D-glucosamine(2-) <=> 24 H+ + Isohexadecanoyllipoteichoic acid (n=24), linked, N-acetyl-D-glucosamine + 24 UDP  (cytosol)
   Genes: g.207294.CDS.1740

54. UDP-N-acetylenolpyruvoylglucosamine reductase (UAPGR), EC 1.3.1.98
   H+ + NADPH + UDP-N-acetyl-3-O-(1-carboxyvinyl)-D-glucosamine => NADP+ + UDP-N-acetylmuramate  (cytosol)
   Genes: g.207294.CDS.178 or g.207294.CDS.1470

55. UDP-N-acetylmuramoyl-L-alanine synthetase (UAMAS), EC 6.3.2.8
   L-alanine + ATP + UDP-N-acetylmuramate => ADP + H+ + phosphate + UDP-N-acetylmuramoyl-L-alanine  (cytosol)
   Genes: g.207294.CDS.282

56. UDP-N-acetylmuramoyl-L-alanyl-D-glutamate synthetase (UAMAGS), EC 6.3.2.9
   ATP + D-Glutamate + UDP-N-acetylmuramoyl-L-alanine => ADP + H+ + phosphate + UDP-N-acetylmuramoyl-L-alanyl-D-glutamate  (cytosol)
   Genes: g.207294.CDS.703

57. UDP-N-acetylmuramoyl-L-alanyl-D-glutamyl-meso-2,6-diaminopimelate synthetase (UAAGDS), EC 6.3.2.13
   meso-2,6-Diaminoheptanedioate + ATP + UDP-N-acetylmuramoyl-L-alanyl-D-glutamate => ADP + H+ + phosphate + UDP-N-acetylmuramoyl-L-alanyl-D-gamma-glutamyl-meso-2,6-diaminopimelate  (cytosol)
   Genes: g.207294.CDS.778

58. UDP-N-acetylmuramoyl-L-alanyl-D-glutamyl-meso-2,6-diaminopimeloyl-D-alanyl-D-alanine synthetase (UGMDDS), EC 6.3.2.10
   D-Alanyl-D-alanine + ATP + UDP-N-acetylmuramoyl-L-alanyl-D-gamma-glutamyl-meso-2,6-diaminopimelate => ADP + H+ + phosphate + UDP-N-acetylmuramoyl-L-alanyl-D-glutamyl-meso-2,6-diaminopimeloyl-D-alanyl-D-alanine  (cytosol)
   Genes: g.207294.CDS.1398

59. Undecaprenyl diphosphate synthase (UDCPDPS), EC 2.5.1, 2.5.1.31, 2.5.1.
   Farnesyl diphosphate + 8 Isopentenyl diphosphate => 8 Diphosphate + Undecaprenyl diphosphate  (cytosol)
   Genes: unknown gene

60. URFGTT, EC 2.1.1.163, 2.1.1.201
   2-Octaprenyl-6-methoxy-1,4-benzoquinone + S-Adenosyl-L-methionine => 2-Octaprenyl-3-methyl-6-methoxy-1,4-benzoquinone + S-Adenosyl-L-homocysteine + H+  (cytosol)
   Genes: g.207294.CDS.296

Genes: g.207294.CDS.1740, g.207294.CDS.88, g.207294.CDS.1839, g.207294.CDS.1759, g.207294.CDS.1166, g.207294.CDS.488, g.207294.CDS.370, g.207294.CDS.1530, g.207294.CDS.934, g.207294.CDS.475, g.207294.CDS.322, g.207294.CDS.1789, g.207294.CDS.1762, g.207294.CDS.1880, g.207294.CDS.69, g.207294.CDS.1258, g.207294.CDS.1522, g.207294.CDS.1936, g.207294.CDS.778, g.207294.CDS.1316, g.207294.CDS.703, g.207294.CDS.282, g.207294.CDS.178, g.207294.CDS.1470, g.207294.CDS.586, g.207294.CDS.1398, g.207294.CDS.296